Galactose metabolism in Borreliella bavariensis
Subsystem of 664662.50 (emmamglass/PATHGENN), a genome-scale metabolic model of Borreliella bavariensis. It holds 5 reactions and 4 genes.
The model file names no subsystems; reactions are grouped by the subsystem or pathway that their identifiers have in BiGG, VMH, KEGG or MetaCyc, so a group may be only a fragment of its pathway.
The model names genes by KEGG entries, such as eft:M395_00600. These are probably homologs, not this organism's own genes.

1. Protein-N(pai)-phosphohistidine:sugar N(pai)-phosphotransferase, EC 2.7.1.69
   beta-Lactose + Protein N-pros-phosphohistidine <-> Lactose-6-phosphate + Protein histidine  (cytosol)
   Genes: eft:M395_00600 or lra:LRHK_640 or ljf:FI9785_572

2. CTP:D-Tagatose 6-phosphate 1-phosphotransferase, EC 2.7.1.11
   D-Tagatose 6-phosphate + CTP <-> D-Tagatose 1,6-biphosphate + H+ + CDP  (cytosol)
   Genes: bga:BG0749

3. ITP:D-Tagatose 6-phosphate 1-phosphotransferase, EC 2.7.1.11
   ITP + D-Tagatose 6-phosphate <-> H+ + IDP + D-Tagatose 1,6-biphosphate  (cytosol)
   Genes: bga:BG0749

4. UTP:D-Tagatose 6-phosphate 1-phosphotransferase, EC 2.7.1.11
   UTP + D-Tagatose 6-phosphate <-> UDP + H+ + D-Tagatose 1,6-biphosphate  (cytosol)
   Genes: bga:BG0749

5. ATP:D-tagatose-6-phosphate 1-phosphotransferase, EC 2.7.1.11, 2.7.1.144, 2.7.1.56
   ATP + D-Tagatose 6-phosphate <-> ADP + H+ + D-Tagatose 1,6-biphosphate  (cytosol)
   Genes: bga:BG0749